One subsystem of Lactobacillus coleohominis 101-4-CHN (Tjmoutinho/Lactobacillus), a genome-scale metabolic model of Limosilactobacillus coleohominis: 87 reactions and 50 genes.
The model file names no subsystems; reactions are grouped by the subsystem or pathway that their identifiers have in BiGG, VMH, KEGG or MetaCyc, so a group may be only a fragment of its pathway.

1. L-methionine R-oxide transport via ABC system
   H2O [cytosol] + ATP [cytosol] + L-methionine R-oxide [extracellular] → ADP [cytosol] + Phosphate [cytosol] + H+ [cytosol] + L-methionine R-oxide [cytosol]
   Genes: (575594_._3_._peg_._1627 or 575594_._3_._peg_._726) and 575594_._3_._peg_._1629

2. Lead (Pb+2) ABC transporter
   H2O [cytosol] + ATP [cytosol] + Pb [cytosol] → ADP [cytosol] + Phosphate [cytosol] + H+ [cytosol] + Pb [extracellular]
   Genes: 575594_._3_._peg_._1706

3. glycine transport in/out via proton symport, EC 2.A.3.1.-
   Glycine [extracellular] + H+ [extracellular] ⇌ Glycine [cytosol] + H+ [cytosol]
   Genes: 575594_._3_._peg_._1664 or 575594_._3_._peg_._321

4. oligopeptide-transporting ATPase, EC 3.6.3.23, 3.A.1.5.-
   H2O [cytosol] + ATP [cytosol] + L-alanylglycine [extracellular] → ADP [cytosol] + Phosphate [cytosol] + H+ [cytosol] + L-alanylglycine [cytosol]
   Genes: 575594_._3_._peg_._250 or 575594_._3_._peg_._252 or 575594_._3_._peg_._251 or 575594_._3_._peg_._254

5. Dipeptide transport via ABC system (ala-thr), EC 3.A.1.5.-
   H2O [cytosol] + ATP [cytosol] + ala-L-Thr-L [extracellular] → ADP [cytosol] + Phosphate [cytosol] + H+ [cytosol] + ala-L-Thr-L [cytosol]
   Genes: 575594_._3_._peg_._250 or 575594_._3_._peg_._252 or 575594_._3_._peg_._251 or 575594_._3_._peg_._254

6. Dipeptide transport via ABC system (ala-glu), EC 3.A.1.5.-
   H2O [cytosol] + ATP [cytosol] + ala-L-glu-L [extracellular] → ADP [cytosol] + Phosphate [cytosol] + H+ [cytosol] + ala-L-glu-L [cytosol]
   Genes: 575594_._3_._peg_._250 or 575594_._3_._peg_._252 or 575594_._3_._peg_._251 or 575594_._3_._peg_._254

7. salicin transport via PEP:Pyr PTS
   Phosphoenolpyruvate [cytosol] + Salicin [extracellular] ⇌ Pyruvate [cytosol] + Salicin-6P [cytosol]
   Genes: (575594_._3_._peg_._687 or 575594_._3_._peg_._992) and 575594_._3_._peg_._1564 and 575594_._3_._peg_._1564 and 575594_._3_._peg_._1564

8. D-glucosamine transport via PEP:Pyr PTS
   Phosphoenolpyruvate [cytosol] + GLUM [extracellular] ⇌ Pyruvate [cytosol] + D-Glucosamine phosphate [cytosol]
   Genes: 575594_._3_._peg_._687 or 575594_._3_._peg_._992

9. D-fructose transport via PEP:Pyr PTS
   Phosphoenolpyruvate [cytosol] + D-Fructose [extracellular] ⇌ Pyruvate [cytosol] + D-fructose-1-phosphate [cytosol]
   Genes: 575594_._3_._peg_._687 or 575594_._3_._peg_._992

10. mannitol transport via PEP:Pyr PTS
   Phosphoenolpyruvate [cytosol] + D-Mannitol [extracellular] ⇌ Pyruvate [cytosol] + D-mannitol-1-phosphate [cytosol]
   Genes: 575594_._3_._peg_._687 or 575594_._3_._peg_._992

11. maltose transport via PEP:Pyr PTS
   Phosphoenolpyruvate [cytosol] + Maltose [extracellular] ⇌ Pyruvate [cytosol] + maltose-6-phosphate [cytosol]
   Genes: 575594_._3_._peg_._687 or 575594_._3_._peg_._992

12. sucrose transport via PEP:Pyr PTS
   Phosphoenolpyruvate [cytosol] + Sucrose [extracellular] ⇌ Pyruvate [cytosol] + 6-Phosphosucrose [cytosol]
   Genes: (575594_._3_._peg_._687 or 575594_._3_._peg_._992) and 575594_._3_._peg_._762 and 575594_._3_._peg_._762

13. Galactitol transport via PEP:Pyr PTS
   Phosphoenolpyruvate [cytosol] + Dulcose [extracellular] ⇌ Pyruvate [cytosol] + Galactitol 1-phosphate [cytosol]
   Genes: (575594_._3_._peg_._687 or 575594_._3_._peg_._992) and 575594_._3_._peg_._666 and 575594_._3_._peg_._667 and 575594_._3_._peg_._668

14. N-Acetyl-D-glucosamine transport via PEP:Pyr PTS
   Phosphoenolpyruvate [cytosol] + N-Acetyl-D-glucosamine [extracellular] ⇌ Pyruvate [cytosol] + N-Acetyl-D-glucosamine 6-phosphate [cytosol]
   Genes: 575594_._3_._peg_._687 or 575594_._3_._peg_._992

15. arbutin transport via PEP:Pyr PTS
   Phosphoenolpyruvate [cytosol] + Ursin [extracellular] ⇌ Pyruvate [cytosol] + Arbutin-6P [cytosol]
   Genes: (575594_._3_._peg_._687 or 575594_._3_._peg_._992) and 575594_._3_._peg_._1564 and 575594_._3_._peg_._1564 and 575594_._3_._peg_._1564

16. D-sorbitol transport via PEP:Pyr PTS
   Phosphoenolpyruvate [cytosol] + Sorbitol [extracellular] ⇌ Pyruvate [cytosol] + Sorbitol 6-phosphate [cytosol]
   Genes: 575594_._3_._peg_._687 or 575594_._3_._peg_._992

17. D-mannose transport via PEP:Pyr PTS
   Phosphoenolpyruvate [cytosol] + D-Mannose [extracellular] ⇌ Pyruvate [cytosol] + D-mannose-6-phosphate [cytosol]
   Genes: 575594_._3_._peg_._687 or 575594_._3_._peg_._992

18. D-glucose transport via PEP:Pyr PTS
   D-Glucose [extracellular] + Phosphoenolpyruvate [cytosol] ⇌ Pyruvate [cytosol] + D-glucose-6-phosphate [cytosol]
   Genes: 575594_._3_._peg_._687 or 575594_._3_._peg_._992

19. trehalose transport via PEP:Pyr PTS
   Phosphoenolpyruvate [cytosol] + TRHL [extracellular] ⇌ Pyruvate [cytosol] + Trehalose 6-phosphate [cytosol]
   Genes: (575594_._3_._peg_._687 or 575594_._3_._peg_._992) and 575594_._3_._peg_._244 and 575594_._3_._peg_._244

20. Cadmium-translocating P-type ATPase, EC 3.6.3.3, 3.6.3.46, 3.A.3.-.-
   H2O [cytosol] + ATP [cytosol] + Cd2+ [cytosol] → ADP [cytosol] + Phosphate [cytosol] + H+ [cytosol] + Cd2+ [extracellular]
   Genes: 575594_._3_._peg_._1706

21. H2Ot5
   H2O [cytosol] → H2O [extracellular]

22. Na+/glutamate symport
   L-Glutamate [extracellular] + Na+ [extracellular] ⇌ L-Glutamate [cytosol] + Na+ [cytosol]
   Genes: 575594_._3_._peg_._1497

23. 4-aminobutyrate/glutamate antiport
   L-Glutamate [extracellular] + GABA [cytosol] ⇌ L-Glutamate [cytosol] + GABA [extracellular]
   Genes: 575594_._3_._peg_._1650 or 575594_._3_._peg_._1654 or 575594_._3_._peg_._1655 or 575594_._3_._peg_._814

24. oligopeptide-transporting ATPase, EC 3.6.3.23, 3.A.1.5.-
   H2O [cytosol] + ATP [cytosol] + Cys-Gly [extracellular] → ADP [cytosol] + Phosphate [cytosol] + H+ [cytosol] + Cys-Gly [cytosol]
   Genes: 575594_._3_._peg_._250 or 575594_._3_._peg_._252 or 575594_._3_._peg_._251 or 575594_._3_._peg_._254

25. oligopeptide-transporting ATPase, EC 3.6.3.23, 3.A.1.5.-
   H2O [cytosol] + ATP [cytosol] + Gly-Met [extracellular] → ADP [cytosol] + Phosphate [cytosol] + H+ [cytosol] + Gly-Met [cytosol]
   Genes: 575594_._3_._peg_._250 or 575594_._3_._peg_._252 or 575594_._3_._peg_._251 or 575594_._3_._peg_._254

26. phosphate-transporting ATPase, EC 3.6.3.27, 3.A.1.7.-, 7.3.2.1
   H2O [cytosol] + ATP [cytosol] + Phosphate [extracellular] ⇌ ADP [cytosol] + 2 Phosphate [cytosol] + H+ [cytosol]
   Genes: 575594_._3_._peg_._1634 and 575594_._3_._peg_._1635 and 575594_._3_._peg_._1636 and 575594_._3_._peg_._1637

27. nonpolar-amino-acid-transporting ATPase, EC 3.6.3.22
   H2O [cytosol] + ATP [cytosol] + L-Methionine [extracellular] → ADP [cytosol] + Phosphate [cytosol] + L-Methionine [cytosol] + H+ [cytosol]
   Genes: (575594_._3_._peg_._1627 or 575594_._3_._peg_._726) and 575594_._3_._peg_._1629

28. zinc transport via ABC system, EC 3.A.1.15.-, 7.2.2.s
   H2O [cytosol] + ATP [cytosol] + Zn2+ [extracellular] → ADP [cytosol] + Phosphate [cytosol] + Zn2+ [cytosol] + H+ [cytosol]
   Genes: 575594_._3_._peg_._1301 or 575594_._3_._peg_._1302 or 575594_._3_._peg_._1448 or 575594_._3_._peg_._259

29. oligopeptide-transporting ATPase, EC 3.6.3.23, 3.A.1.5.-
   H2O [cytosol] + ATP [cytosol] + ala-L-asp-L [extracellular] → ADP [cytosol] + Phosphate [cytosol] + H+ [cytosol] + ala-L-asp-L [cytosol]
   Genes: 575594_._3_._peg_._250 or 575594_._3_._peg_._252 or 575594_._3_._peg_._251 or 575594_._3_._peg_._254

30. NADH dehydrogenase (menaquinone-8 & 2 protons), EC 1.6.5.3
   NADH [cytosol] + 3 H+ [cytosol] + Menaquinone 8 [cytosol] → NAD [cytosol] + 2 H+ [extracellular] + Menaquinol 8 [cytosol]
   Genes: 575594_._3_._peg_._1263

31. NADH dehydrogenase (demethylmenaquinone-8 & 2.8 protons), EC 1.6.5.3
   NADH [cytosol] + 3.8 H+ [cytosol] + 2-Demethylmenaquinone 8 [cytosol] ⇌ NAD [cytosol] + 2.8 H+ [extracellular] + 2-Demethylmenaquinol 8 [cytosol]
   Genes: 575594_._3_._peg_._1263

32. Gly-Phe ABC transporters, EC 3.A.1.5.-
   H2O [cytosol] + ATP [cytosol] + Gly-Phe [extracellular] → ADP [cytosol] + Phosphate [cytosol] + H+ [cytosol] + Gly-Phe [cytosol]
   Genes: 575594_._3_._peg_._250 or 575594_._3_._peg_._252 or 575594_._3_._peg_._251 or 575594_._3_._peg_._254

33. D-serine transport via proton symport, EC 2.A.3.1.-
   H+ [extracellular] + D-Serine [extracellular] ⇌ H+ [cytosol] + D-Serine [cytosol]
   Genes: 575594_._3_._peg_._1664 or 575594_._3_._peg_._321

34. SERt2, EC 2.A.42.-.-
   L-Serine [extracellular] + H+ [extracellular] ⇌ L-Serine [cytosol] + H+ [cytosol]
   Genes: 575594_._3_._peg_._1664 or 575594_._3_._peg_._321

35. D-methionine transport via ABC system, EC 7.4.2.j
   H2O [cytosol] + ATP [cytosol] + D-Methionine [extracellular] → ADP [cytosol] + Phosphate [cytosol] + H+ [cytosol] + D-Methionine [cytosol]
   Genes: (575594_._3_._peg_._1627 or 575594_._3_._peg_._726) and 575594_._3_._peg_._1629

36. Butyro-betaine ABC transport
   H2O [cytosol] + ATP [cytosol] + Butyro-betaine [extracellular] → ADP [cytosol] + Phosphate [cytosol] + H+ [cytosol] + Butyro-betaine [cytosol]
   Genes: 575594_._3_._peg_._733 and 575594_._3_._peg_._734 and 575594_._3_._peg_._734

37. Gly-Cys ABC transporters, EC 3.A.1.5.-
   H2O [cytosol] + ATP [cytosol] + Gly-Cys [extracellular] → ADP [cytosol] + Phosphate [cytosol] + H+ [cytosol] + Gly-Cys [cytosol]
   Genes: 575594_._3_._peg_._250 or 575594_._3_._peg_._252 or 575594_._3_._peg_._251 or 575594_._3_._peg_._254

38. Xanthine ion-coupled transport, EC 2.A.40.-.-
   H+ [extracellular] + XAN [extracellular] ⇌ H+ [cytosol] + XAN [cytosol]
   Genes: 575594_._3_._peg_._621 or 575594_._3_._peg_._710

39. NADH dehydrogenase (ubiquinone-8 & 3.5 protons), EC 1.6.5.3
   NADH [cytosol] + 4.5 H+ [cytosol] + Ubiquinone-8 [cytosol] ⇌ NAD [cytosol] + 3.5 H+ [extracellular] + Ubiquinol-8 [cytosol]
   Genes: 575594_._3_._peg_._1263

40. oligopeptide-transporting ATPase, EC 3.6.3.23, 3.A.1.5.-
   H2O [cytosol] + ATP [cytosol] + Gly-Gln [extracellular] → ADP [cytosol] + Phosphate [cytosol] + H+ [cytosol] + Gly-Gln [cytosol]
   Genes: 575594_._3_._peg_._250 or 575594_._3_._peg_._252 or 575594_._3_._peg_._251 or 575594_._3_._peg_._254

41. riboflavin transport in via proton symport
   H+ [extracellular] + Riboflavin [extracellular] ⇌ H+ [cytosol] + Riboflavin [cytosol]
   Genes: 575594_._3_._peg_._200

42. D-alanine transport via proton symport, EC 2.A.3.1.-
   H+ [extracellular] + D-Alanine [extracellular] ⇌ H+ [cytosol] + D-Alanine [cytosol]
   Genes: (575594_._3_._peg_._1664 or 575594_._3_._peg_._321) or (575594_._3_._peg_._1664 or 575594_._3_._peg_._321)

43. D-galactose transport in via proton symport
   H+ [extracellular] + Galactose [extracellular] ⇌ H+ [cytosol] + Galactose [cytosol]
   Genes: 575594_._3_._peg_._722

44. L-lysine reversible transport via proton symport
   L-Lysine [extracellular] + H+ [extracellular] ⇌ L-Lysine [cytosol] + H+ [cytosol]
   Genes: 575594_._3_._peg_._806

45. Glycine betaine transport via ABC system, EC 3.A.1.12.-
   H2O [cytosol] + ATP [cytosol] + BET [extracellular] → ADP [cytosol] + Phosphate [cytosol] + H+ [cytosol] + BET [cytosol]
   Genes: (575594_._3_._peg_._733 and 575594_._3_._peg_._734 and 575594_._3_._peg_._734) or 575594_._3_._peg_._733

46. Gly-Try ABC transporters, EC 3.A.1.5.-
   H2O [cytosol] + ATP [cytosol] + Gly-Tyr [extracellular] → ADP [cytosol] + Phosphate [cytosol] + H+ [cytosol] + Gly-Tyr [cytosol]
   Genes: 575594_._3_._peg_._250 or 575594_._3_._peg_._252 or 575594_._3_._peg_._251 or 575594_._3_._peg_._254

47. ATP phosphohydrolase (ferric-ion-transporting), EC 3.6.3.30, 7.2.2.e
   H2O [cytosol] + ATP [cytosol] + fe3 [extracellular] → ADP [cytosol] + Phosphate [cytosol] + H+ [cytosol] + fe3 [cytosol]

48. Proton sodium antiport
   H+ [cytosol] + Na+ [extracellular] ⇌ H+ [extracellular] + Na+ [cytosol]
   Genes: 575594_._3_._peg_._1427 or (575594_._3_._peg_._699 or 575594_._3_._peg_._766) or ((575594_._3_._peg_._699 or 575594_._3_._peg_._766) and 575594_._3_._peg_._1349)

49. manganese transport in via proton symport, EC 2.A.55.-.-
   Mn2+ [extracellular] + H+ [extracellular] → Mn2+ [cytosol] + H+ [cytosol]
   Genes: 575594_._3_._peg_._1225 or 575594_._3_._peg_._1550

50. cobalt transport in/out via permease (no H+)
   Co2+ [cytosol] ⇌ Co2+ [extracellular]
   Genes: 575594_._3_._peg_._711

51. arsenobetaine transport in via ABC system
   H2O [cytosol] + ATP [cytosol] + ARSENOBETAINE [extracellular] → ADP [cytosol] + Phosphate [cytosol] + H+ [cytosol] + ARSENOBETAINE [cytosol]
   Genes: 575594_._3_._peg_._733 and 575594_._3_._peg_._734 and 575594_._3_._peg_._734

52. L-methionine S-oxide transport via ABC system
   H2O [cytosol] + ATP [cytosol] + L-Methionine S-oxide [extracellular] → ADP [cytosol] + Phosphate [cytosol] + H+ [cytosol] + L-Methionine S-oxide [cytosol]
   Genes: (575594_._3_._peg_._1627 or 575594_._3_._peg_._726) and 575594_._3_._peg_._1629

53. Mercury (Hg+2) ABC transporter
   H2O [cytosol] + ATP [cytosol] + Hg2+ [cytosol] → ADP [cytosol] + Phosphate [cytosol] + H+ [cytosol] + Hg2+ [extracellular]
   Genes: 575594_._3_._peg_._1706

54. oligopeptide-transporting ATPase, EC 3.6.3.23, 3.A.1.5.-
   H2O [cytosol] + ATP [cytosol] + Ala-Leu [extracellular] → ADP [cytosol] + Phosphate [cytosol] + H+ [cytosol] + Ala-Leu [cytosol]
   Genes: 575594_._3_._peg_._250 or 575594_._3_._peg_._252 or 575594_._3_._peg_._251 or 575594_._3_._peg_._254

55. oligopeptide-transporting ATPase, EC 3.6.3.23
   H2O [cytosol] + ATP [cytosol] + gly-asp-L [extracellular] → ADP [cytosol] + Phosphate [cytosol] + H+ [cytosol] + gly-asp-L [cytosol]
   Genes: 575594_._3_._peg_._250 or 575594_._3_._peg_._252 or 575594_._3_._peg_._251 or 575594_._3_._peg_._254

56. Crotono-betaine ABC transport
   H2O [cytosol] + ATP [cytosol] + crotonobetaine [extracellular] → ADP [cytosol] + Phosphate [cytosol] + H+ [cytosol] + crotonobetaine [cytosol]
   Genes: 575594_._3_._peg_._733 and 575594_._3_._peg_._734 and 575594_._3_._peg_._734

57. Dipeptide transport via ABC system (gly-pro-L), EC 3.A.1.5.-
   H2O [cytosol] + ATP [cytosol] + gly-pro-L [extracellular] → ADP [cytosol] + Phosphate [cytosol] + H+ [cytosol] + gly-pro-L [cytosol]
   Genes: 575594_._3_._peg_._250 or 575594_._3_._peg_._252 or 575594_._3_._peg_._251 or 575594_._3_._peg_._254

58. Gly-Leu ABC transporters, EC 3.A.1.5.-
   H2O [cytosol] + ATP [cytosol] + Gly-Leu [extracellular] → ADP [cytosol] + Phosphate [cytosol] + H+ [cytosol] + Gly-Leu [cytosol]
   Genes: 575594_._3_._peg_._250 or 575594_._3_._peg_._252 or 575594_._3_._peg_._251 or 575594_._3_._peg_._254

59. O2 transport via diffusion
   O2 [extracellular] ⇌ O2 [cytosol]

60. Dipeptide transport via ABC system (gly-glu)
   H2O [cytosol] + ATP [cytosol] + gly-glu-L [extracellular] → ADP [cytosol] + Phosphate [cytosol] + H+ [cytosol] + gly-glu-L [cytosol]
   Genes: 575594_._3_._peg_._250 or 575594_._3_._peg_._252 or 575594_._3_._peg_._251 or 575594_._3_._peg_._254

61. oligopeptide-transporting ATPase, EC 3.6.3.23, 3.A.1.5.-
   H2O [cytosol] + ATP [cytosol] + Ala-Gln [extracellular] → ADP [cytosol] + Phosphate [cytosol] + H+ [cytosol] + Ala-Gln [cytosol]
   Genes: 575594_._3_._peg_._250 or 575594_._3_._peg_._252 or 575594_._3_._peg_._251 or 575594_._3_._peg_._254

62. Uracil permease, EC 2.A.40.-.-
   H+ [extracellular] + Uracil [extracellular] ⇌ H+ [cytosol] + Uracil [cytosol]
   Genes: 575594_._3_._peg_._1080

63. Dipeptide transport via ABC system (met-ala), EC 3.A.1.5.-
   H2O [cytosol] + ATP [cytosol] + met-L-ala-L [extracellular] → ADP [cytosol] + Phosphate [cytosol] + H+ [cytosol] + met-L-ala-L [cytosol]
   Genes: 575594_._3_._peg_._250 or 575594_._3_._peg_._252 or 575594_._3_._peg_._251 or 575594_._3_._peg_._254

64. Dipeptide transport via ABC system (gly-asn), EC 3.A.1.5.-
   H2O [cytosol] + ATP [cytosol] + gly-asn-L [extracellular] → ADP [cytosol] + Phosphate [cytosol] + H+ [cytosol] + gly-asn-L [cytosol]
   Genes: 575594_._3_._peg_._250 or 575594_._3_._peg_._252 or 575594_._3_._peg_._251 or 575594_._3_._peg_._254

65. Potassium uptake, EC 1.A.1.-.-
   K+ [extracellular] ⇌ K+ [cytosol]
   Genes: 575594_._3_._peg_._1014

66. oligopeptide-transporting ATPase, EC 3.6.3.23, 3.A.1.5.-
   H2O [cytosol] + ATP [cytosol] + Ala-His [extracellular] → ADP [cytosol] + Phosphate [cytosol] + H+ [cytosol] + Ala-His [cytosol]
   Genes: 575594_._3_._peg_._250 or 575594_._3_._peg_._252 or 575594_._3_._peg_._251 or 575594_._3_._peg_._254

67. thiamine transport via ABC system, EC 7.6.2.p
   H2O [cytosol] + ATP [cytosol] + Thiamin [extracellular] → ADP [cytosol] + Phosphate [cytosol] + H+ [cytosol] + Thiamin [cytosol]
   Genes: 575594_._3_._peg_._700 and 575594_._3_._peg_._701

68. CO2 transporter via diffusion
   CO2 [extracellular] ⇌ CO2 [cytosol]

69. Octadecanoate transport via proton symport
   H+ [extracellular] + ocdca [extracellular] → H+ [cytosol] + ocdca [cytosol]

70. nonpolar-amino-acid-transporting ATPase, EC 3.6.3.22
   H2O [cytosol] + ATP [cytosol] + L-Valine [extracellular] → ADP [cytosol] + Phosphate [cytosol] + H+ [cytosol] + L-Valine [cytosol]

71. CoA transporter
   CoA [extracellular] → CoA [cytosol]

72. putrescine transport via ABC system, EC 3.6.3.31
   H2O [cytosol] + ATP [cytosol] + Putrescine [extracellular] → ADP [cytosol] + Phosphate [cytosol] + H+ [cytosol] + Putrescine [cytosol]

73. L-tryptophan transport in via proton symport, EC 2.A.3.1.-
   L-Tryptophan [extracellular] + H+ [extracellular] → L-Tryptophan [cytosol] + H+ [cytosol]

74. calcium transport in/out via proton antiporter, EC 2.A.19.-.-
   Ca2+ [extracellular] + H+ [cytosol] → Ca2+ [cytosol] + H+ [extracellular]

75. folate transport via proton simport
   H+ [extracellular] + Folate [extracellular] → H+ [cytosol] + Folate [cytosol]

76. Menaquinone transport
   Menaquinone 7 [extracellular] → Menaquinone 7 [cytosol]

77. spermidine transport via ABC system, EC 3.6.3.31
   H2O [cytosol] + ATP [cytosol] + Spermidine [extracellular] → ADP [cytosol] + Phosphate [cytosol] + H+ [cytosol] + Spermidine [cytosol]

78. Heme transport via ABC system
   H2O [cytosol] + ATP [cytosol] + Heme [extracellular] → ADP [cytosol] + Phosphate [cytosol] + Heme [cytosol] + H+ [cytosol]

79. chlorideion transport out via diffusion
   Cl- [extracellular] → Cl- [cytosol]

80. NADP transporter
   NADP [extracellular] → NADP [cytosol]

81. ATP phosphohydrolase (polar-amino-acid-importing), EC 3.6.3.21, 3.A.1.3.-
   H2O [cytosol] + ATP [cytosol] + L-Arginine [extracellular] → ADP [cytosol] + Phosphate [cytosol] + L-Arginine [cytosol] + H+ [cytosol]

82. nonpolar-amino-acid-transporting ATPase, EC 3.6.3.22
   H2O [cytosol] + ATP [cytosol] + L-Isoleucine [extracellular] → ADP [cytosol] + Phosphate [cytosol] + H+ [cytosol] + L-Isoleucine [cytosol]

83. sulfate transport in via proton symport, EC 2.A.53.-.-
   Sulfate [extracellular] + H+ [extracellular] → Sulfate [cytosol] + H+ [cytosol]

84. Copper transport via ABC system
   H2O [cytosol] + ATP [cytosol] + Cu2+ [extracellular] → ADP [cytosol] + Phosphate [cytosol] + Cu2+ [cytosol] + H+ [cytosol]
   Genes: 575594_._3_._peg_._1706

85. Copper-transporting ATPase, EC 3.6.3.-, 3.6.3.4, 3.A.3.-.-
   H2O [cytosol] + ATP [cytosol] + Cu2+ [cytosol] → ADP [cytosol] + Phosphate [cytosol] + Cu2+ [extracellular] + H+ [cytosol]
   Genes: 575594_._3_._peg_._1706

86. Mg2+-importing ATPase, EC 3.6.3.2, 7.2.2.m
   H2O [cytosol] + ATP [cytosol] + Mg [extracellular] → ADP [cytosol] + Phosphate [cytosol] + H+ [cytosol] + Mg [cytosol]

87. magnesium transport in/out via permease (no H+), EC 1.A.35.-.-
   Mg [cytosol] ⇌ Mg [extracellular]
   Genes: 575594_._3_._peg_._711

Subsystem: Transport